AGORA 1.03 Bacteroides thetaiotaomicron VPI-5482: Vitamin B12 metabolism
Organism: Bacteroides thetaiotaomicron VPI-5482
12 reactions and 1 gene.

reaction | equation | compartment | EC | gene rule | PMID
Cobinamide adenyltransferase | ATP + Cobinamide + H+ ⇌ Adenosyl cobinamide + triphosphate(5-) | cytosol | 2.5.1.17 | 6666666.58896.peg.2951 | -
Adenosyl cobinamide kinase (GTP) | Adenosyl cobinamide + GTP → Adenosyl cobinamide phosphate + GDP + H+ | cytosol | - | - | -
Adenosyl cobinamide phosphate guanyltransferase | Adenosyl cobinamide phosphate + GTP + H+ → Adenosine-GDP-cobinamide + Diphosphate | cytosol | 2.7.7.62 | - | -
Adenosylcobalamin 5-phosphate synthase | Adenosine-GDP-cobinamide + N1-(alpha-D-ribosyl)-5,6-dimethylbenzimidazole → Adenosylcobalamin + GMP + H+ | cytosol | 2.7.8.26 | - | -
cob(I)alamin adenosyltransferase | ATP + Cob(I)alamin + H+ ⇌ Adenosylcobalamin + triphosphate(5-) | cytosol | 2.5.1.17 | 6666666.58896.peg.2951 | -
Oxygen Independent coproporphyrinogen-III oxidase | 2 S-Adenosyl-L-methionine + Coproporphyrinogen III → 2 CO2 + 2 5-Deoxyadenosine + 2 L-methionine + Protoporphyrinogen IX | cytosol | 1.3.98.3, 1.3.99.22 | - | -
protoporphyrinogen oxidase (anaerobic) | 3 Fumarate + Protoporphyrinogen IX → Protoporphyrin + 3 Succinate | cytosol | 1.3.3.4 | - | -
cob(I)yrinic acid a,c-diamide adenosyltransferase | ATP + Cob(I)yrinate a,c diamide + H+ → Adenosyl cobyrinate diamide + triphosphate(5-) | cytosol | 2.5.1.17 | 6666666.58896.peg.2951 | -
alpha-ribazole 5-phosphate phosphatase | N1-(5-Phospho-alpha-D-ribosyl)-5,6-dimethylbenzimidazole + H2O → phosphate + N1-(alpha-D-ribosyl)-5,6-dimethylbenzimidazole | cytosol | 3.1.3.73 | - | -
uroporphyrinogen methyltransferase | 2 S-Adenosyl-L-methionine + Uroporphyrinogen III → 2 S-Adenosyl-L-homocysteine + dihydrosirohydrochlorin + H+ | cytosol | 2.1.1.107 | - | -
sirohydrochlorin dehydrogenase (NAD) | dihydrosirohydrochlorin + NAD+ → H+ + NADH + sirohydrochlorin | cytosol | 1.3.1.76 | - | -
sirohydrochlorin ferrochelatase | Fe2+ + sirohydrochlorin → 3 H+ + Siroheme | cytosol | 4.99.1.4 | - | -